D-Glutamine and D-glutamate metabolism in Xylella fastidiosa (strain M12)
Subsystem of Path2Models BMID000000141229, a genome-scale metabolic model of Xylella fastidiosa (strain M12). It holds 6 reactions and 15 genes.
The model assigns no subsystems; reactions are grouped by the KEGG pathway of their KEGG reaction, so a group may be only a fragment of its pathway. Arrows are two-way because the pipeline did not curate directions.

1. UDP-N-acetylmuramoyl-L-alanine:D-glutamate ligase(ADP-forming), EC 6.3.2.9
   H(+) + ADP + phosphate + UDP-N-acetylmuramoyl-L-alanyl-D-glutamate(4-) <-> UDP-N-acetylmuramoyl-L-alaninate(3-) + ATP + D-glutamate  (intracellular)
   Genes: Xfasm12_0463 or MetaCyc_GH0D_485_MONOMER

2. glutamate racemase, EC 5.1.1.3
   L-glutamate <-> D-glutamate  (intracellular)

3. UDP-N-acetylmuramate:L-alanine ligase (ADP-forming), EC 6.3.2.8
   H(+) + UDP-N-acetylmuramoyl-L-alaninate(3-) + ADP + phosphate <-> ATP + L-alanine zwitterion + UDP-N-acetyl-alpha-D-muramate  (intracellular)
   Genes: Xfasm12_2047 or MetaCyc_GH0D_256_MONOMER or MetaCyc_GH0D_2087_MONOMER

4. L-Glutamine amidohydrolase, EC 1.4.1.13, 1.4.7.1, 3.5.1.2, 3.5.1.38, 4.3.3.6, 6.3.5.4, 6.3.5.5
   H2O + L-glutamine zwitterion <-> NH4(+) + L-glutamate  (intracellular)
   Genes: Xfasm12_1124 or MetaCyc_GH0D_103_MONOMER or MetaCyc_GH0D_473_MONOMER or MetaCyc_GH0D_474_MONOMER or MetaCyc_GH0D_2304_MONOMER or MetaCyc_GH0D_2305_MONOMER

5. L-glutamate:NAD+ oxidoreductase (deaminating), EC 1.4.1.2, 1.4.1.3, 1.4.1.4
   H2O + NAD(+) + L-glutamate <-> H(+) + NADH(2-) + NH4(+) + 2-oxoglutarate  (intracellular)
   Genes: Xfasm12_0934 or Xfasm12_2257 or Xfasm12_2258 or MetaCyc_GH0D_962_MONOMER

6. L-Glutamate:NADP+ oxidoreductase (deaminating), EC 1.4.1.13, 1.4.1.2, 1.4.1.3, 1.4.1.4
   H2O + NADP(+) + L-glutamate <-> H(+) + NH4(+) + 2-oxoglutarate + NADPH  (intracellular)
   Genes: Xfasm12_0934 or Xfasm12_2257 or Xfasm12_2258 or MetaCyc_GH0D_2304_MONOMER

Genes: Xfasm12_0934, Xfasm12_2257, Xfasm12_2258, MetaCyc_GH0D_962_MONOMER, Xfasm12_2047, MetaCyc_GH0D_256_MONOMER, MetaCyc_GH0D_2087_MONOMER, Xfasm12_0463, MetaCyc_GH0D_485_MONOMER, Xfasm12_1124, MetaCyc_GH0D_103_MONOMER, MetaCyc_GH0D_473_MONOMER, MetaCyc_GH0D_474_MONOMER, MetaCyc_GH0D_2304_MONOMER, MetaCyc_GH0D_2305_MONOMER